Phosphatidylcholine Biosynthesis PC(14:1(9Z)/20:2(11Z,14Z)) (SMP0080472, PW081488)

Organism: Bos taurus
Category: Metabolic
Propagated by homology from PW015130

Reactions
1. PS(14:1(9Z)/20:2(11Z,14Z)) => Carbon dioxide + PE(14:1(9Z)/20:2(11Z,14Z)); catalyst: Phosphatidylserine decarboxylase proenzyme, mitochondrial (PISD)
2. Transport: PE(14:1(9Z)/20:2(11Z,14Z)) [Mitochondrial Inner Membrane] => PE(14:1(9Z)/20:2(11Z,14Z)) [Mitochondrial membrane]
3. Transport: PE(14:1(9Z)/20:2(11Z,14Z)) [Endoplasmic Reticulum Membrane] => PE(14:1(9Z)/20:2(11Z,14Z)) [Mitochondrial membrane]
4. PE(14:1(9Z)/20:2(11Z,14Z)) + S-Adenosylmethionine => S-Adenosylhomocysteine + PE-NMe(14:1(9Z)/20:2(11Z,14Z)); catalyst: Phosphatidylethanolamine N-methyltransferase (PEMT)
5. PE-NMe(14:1(9Z)/20:2(11Z,14Z)) + S-Adenosylmethionine => S-Adenosylhomocysteine + PE-NMe2(14:1(9Z)/20:2(11Z,14Z)); catalyst: Phosphatidylethanolamine N-methyltransferase (PEMT); EC 2.1.1.71
6. PE-NMe2(14:1(9Z)/20:2(11Z,14Z)) + S-Adenosylmethionine => S-Adenosylhomocysteine + PC(14:1(9Z)/20:2(11Z,14Z)); catalyst: Phosphatidylethanolamine N-methyltransferase (PEMT); EC 2.1.1.71
7. Transport: PC(14:1(9Z)/20:2(11Z,14Z)) [Endoplasmic Reticulum Membrane] => PC(14:1(9Z)/20:2(11Z,14Z)) [Mitochondrial membrane]
8. Ethanolamine + Adenosine triphosphate => Adenosine diphosphate + Hydrogen Ion + O-Phosphoethanolamine; catalyst: Choline kinase alpha (CHKA); EC 2.7.1.82
9. Cytidine triphosphate + O-Phosphoethanolamine => CDP-Ethanolamine + Pyrophosphate; catalyst: Ethanolamine-phosphate cytidylyltransferase (PCYT2); EC 2.7.7.14
10. DG(14:1(9Z)/20:2(11Z,14Z)/0:0) + CDP-Ethanolamine => Cytidine monophosphate + PE(14:1(9Z)/20:2(11Z,14Z)); catalyst: Ethanolaminephosphotransferase 1 (SELENOI)
11. Choline + Adenosine triphosphate => Adenosine diphosphate + Phosphorylcholine; catalyst: Choline kinase alpha (CHKA)
12. Cytidine triphosphate + Phosphorylcholine => CDP-Choline + Pyrophosphate; catalyst: Ethanolamine-phosphate cytidylyltransferase (PCYT2); EC 2.7.7.15
13. DG(14:1(9Z)/20:2(11Z,14Z)/0:0) + CDP-Choline => Cytidine monophosphate + Hydrogen Ion + PC(14:1(9Z)/20:2(11Z,14Z)); catalyst: Ethanolaminephosphotransferase 1 (SELENOI)

Proteins
Phosphatidylethanolamine N-methyltransferase (PEMT, Q7YRH6); Phosphatidylserine decarboxylase proenzyme, mitochondrial (PISD, Q58DH2); Ethanolamine-phosphate cytidylyltransferase (PCYT2, Q5EA75); Choline kinase alpha (CHKA, F1MI39); Ethanolaminephosphotransferase 1 (SELENOI, Q17QM4)

Metabolites
Adenosine diphosphate; Adenosine triphosphate; CDP-Choline; CDP-Ethanolamine; Carbon dioxide; Choline; Cytidine monophosphate; Cytidine triphosphate; DG(14:1(9Z)/20:2(11Z,14Z)/0:0); Ethanolamine; Hydrogen Ion; O-Phosphoethanolamine; PC(14:1(9Z)/20:2(11Z,14Z)); PE(14:1(9Z)/20:2(11Z,14Z)); PE-NMe(14:1(9Z)/20:2(11Z,14Z)); PE-NMe2(14:1(9Z)/20:2(11Z,14Z)); PS(14:1(9Z)/20:2(11Z,14Z)); Phosphorylcholine; Pyrophosphate; S-Adenosylhomocysteine; S-Adenosylmethionine

Summary
Phosphatidylcholines (PC) are a class of phospholipids that incorporate a phosphocholine headgroup into a diacylglycerol backbone. They are the most abundant phospholipid in eukaryotic cell membranes and has both structural and signalling roles. In eukaryotes, there exist two phosphatidylcholine biosynthesis pathways: the Kennedy pathway and the methylation pathway. The Kennedy pathway begins with the direct phosphorylation of free choline into phosphocholine followed by conversion into CDP-choline and subsequently phosphatidylcholine. It is the major synthesis route in animals. The methylation pathway involves the 3 successive methylations of phosphatidylethanolamine to form phosphatidylcholine. The first reaction of the Kennedy pathway involves the cytosol-localized enzyme choline/ethanolamine kinase catalyzing the conversion of choline into phosphocholine. Second, choline-phosphate cytidylyltransferase, localized to the endoplasmic reticulum membrane, catalyzes the conversion of phosphocholine to CDP-choline. Last, choline/ethanolaminephosphotransferase catalyzes phosphatidylcholine biosynthesis from CDP-choline. It requires either magnesium or manganese ions as cofactors. A parallel Kennedy pathway forms phosphatidylethanolamine from ethanolamine - the only difference being a different enzyme, ethanolamine-phosphate cytidylyltransferase, catalyzing the second step. Phosphatidylethanolamine is also synthesized from phosphatidylserine in the mitochondrial membrane by phosphatidylserine decarboxylase. Phosphatidylethanolamine funnels into the methylation pathway in which phosphatidylethanolamine N-methyltransferase (PEMT) then catalyzes three sequential N-methylation steps to convert phosphatidylethanolamine to phosphatidylcholine. PEMT uses S-adenosyl-L-methionine as a methyl donor.